A KEGG organism pathway
Organism: Lactobacillus delbrueckii subsp. bulgaricus ATCC 11842 (Prokaryotes > Bacteria > Bacilli > Lactobacillus)
The steps and any description are KEGG's general ones. This genome's genes are matched to them by orthology.

Reactions:
  CDP-choline + (FucNAc4N)1 (GalNAc)2 (Glc)1 (Rib-ol)1 (P)1 (PP-Und)1 => (Cho)1 (FucNAc4N)1 (GalNAc)2 (Glc)1 (Rib-ol)1 (P)2 (PP-Und)1. CDP-choline + G13199 <=> CMP + G13200 (R12821, EC 2.7.8.-). Catalysed by lipopolysaccharide cholinephosphotransferase: epsIIM (Ldb1938).
  di-trans,poly-cis-Undecaprenyl diphosphate => di-trans,poly-cis-Undecaprenyl phosphate. di-trans,poly-cis-Undecaprenyl diphosphate + H2O <=> di-trans,poly-cis-Undecaprenyl phosphate + Orthophosphate (R05627, EC 3.6.1.27). Catalysed by undecaprenyl-diphosphatase: upk (Ldb0587); undecaprenyl-diphosphatase: Ldb1573.
  D-Alanine + (DAG)1 (Glc)2 (GlcNAc)1 (Gro)2 (*)1 (P)2 => (Ala)1 (DAG)1 (Glc)2 (GlcNAc)1 (Gro)2 (*)1 (P)2. ATP + D-Alanine + G13185 <=> AMP + Diphosphate + G13186 (R12812, EC 6.1.1.13). Catalysed by D-alanine--poly(phosphoribitol) ligase subunit 1: dltA (Ldb2148); membrane protein involved in D-alanine export: dltB (Ldb2147); D-alanine transfer protein: dltD (Ldb2145); D-alanine--poly(phosphoribitol) ligase subunit 2: dltC (Ldb2146).
  D-Alanine + (DAG)1 (Gal)2 (Glc)1 (Gro)2 (*)1 (P)2 => (Ala)1 (DAG)1 (Gal)2 (Glc)1 (Gro)2 (*)1 (P)2. ATP + D-Alanine + G13192 <=> AMP + Diphosphate + G13193 (R12904, EC 6.1.1.13). Catalysed by D-alanine--poly(phosphoribitol) ligase subunit 1: dltA; membrane protein involved in D-alanine export: dltB; D-alanine transfer protein: dltD; D-alanine--poly(phosphoribitol) ligase subunit 2: dltC.
  UDP-N-acetyl-D-glucosamine + di-trans,poly-cis-Undecaprenyl phosphate => N-Acetyl-alpha-D-glucosaminyl-diphospho-ditrans,octacis-undecaprenol. UDP-N-acetyl-D-glucosamine + di-trans,poly-cis-Undecaprenyl phosphate <=> N-Acetyl-alpha-D-glucosaminyl-diphospho-ditrans,octacis-undecaprenol + UMP (R12859, EC 2.7.8.33). Catalysed by UDP-GlcNAc:undecaprenyl-phosphate/decaprenyl-phosphate GlcNAc-1-phosphate transferase: rgpG (Ldb0601).
  N-Acetyl-alpha-D-glucosaminyl-diphospho-ditrans,octacis-undecaprenol + UDP-N-acetyl-D-mannosamine => N-Acetyl-beta-D-mannosaminyl-(1->4)-N-acetyl-alpha-D-glucosaminyl-diphospho-ditrans,octacis-undecaprenol. UDP-N-acetyl-D-mannosamine + N-Acetyl-alpha-D-glucosaminyl-diphospho-ditrans,octacis-undecaprenol <=> N-Acetyl-beta-D-mannosaminyl-(1->4)-N-acetyl-alpha-D-glucosaminyl-diphospho-ditrans,octacis-undecaprenol + UDP (R06129, EC 2.4.1.187). Catalysed by N-acetylglucosaminyldiphosphoundecaprenol N-acetyl-beta-D-mannosaminyltransferase: Ldb0452.
  D-Alanine + alpha-Glycosylated WTA => (Ala)1 (Glc)1 (GlcNAc)1 (Gro)2 (ManNAc)1 (*)1 (P)2 (PP-Und)1. ATP + D-Alanine + alpha-Glycosylated WTA <=> AMP + Diphosphate + G13180 (R12863, EC 6.1.1.13). Catalysed by D-alanine--poly(phosphoribitol) ligase subunit 1: dltA; membrane protein involved in D-alanine export: dltB; D-alanine transfer protein: dltD; D-alanine--poly(phosphoribitol) ligase subunit 2: dltC.
  D-Alanine + beta-Glycosylated WTA => (Ala)1 (Glc)1 (GlcNAc)1 (Gro)1 (ManNAc)1 (Rib-ol)2 (*)1 (P)3 (PP-Und)1. ATP + D-Alanine + beta-Glycosylated WTA <=> AMP + Diphosphate + G13171 (R12867, EC 6.1.1.13). Catalysed by D-alanine--poly(phosphoribitol) ligase subunit 1: dltA; membrane protein involved in D-alanine export: dltB; D-alanine transfer protein: dltD; D-alanine--poly(phosphoribitol) ligase subunit 2: dltC.
  D-Alanine + alpha-O-GlcNAcylated WTA => (Ala)1 (GlcNAc)2 (Gro)2 (ManNAc)1 (Rib-ol)1 (*)1 (P)3 (PP-Und)1. ATP + D-Alanine + alpha-O-GlcNAcylated WTA <=> AMP + Diphosphate + G13175 (R12871, EC 6.1.1.13). Catalysed by D-alanine--poly(phosphoribitol) ligase subunit 1: dltA; membrane protein involved in D-alanine export: dltB; D-alanine transfer protein: dltD; D-alanine--poly(phosphoribitol) ligase subunit 2: dltC.
  D-Alanine + beta-O-GlcNAcylated WTA => (Ala)1 (GlcNAc)2 (Gro)2 (ManNAc)1 (Rib-ol)1 (*)1 (P)3 (PP-Und)1. ATP + D-Alanine + beta-O-GlcNAcylated WTA <=> AMP + Diphosphate + G13177 (R12873, EC 6.1.1.13). Catalysed by D-alanine--poly(phosphoribitol) ligase subunit 1: dltA; membrane protein involved in D-alanine export: dltB; D-alanine transfer protein: dltD; D-alanine--poly(phosphoribitol) ligase subunit 2: dltC.
  D-Alanine + (GlcNAc)2 (Gro)2 (ManNAc)1 (Rib-ol)1 (*)1 (P)3 (PP-Und)1 => (Ala)1 (GlcNAc)2 (Gro)2 (ManNAc)1 (Rib-ol)1 (*)1 (P)3 (PP-Und)1. ATP + D-Alanine + G13178 <=> AMP + Diphosphate + G13179 (R12875, EC 6.1.1.13). Catalysed by D-alanine--poly(phosphoribitol) ligase subunit 1: dltA; membrane protein involved in D-alanine export: dltB; D-alanine transfer protein: dltD; D-alanine--poly(phosphoribitol) ligase subunit 2: dltC.
  Phosphatidylglycerol + Glc2-DAG => GroP-Glc2DAG. Phosphatidylglycerol + Glc2-DAG <=> 1,2-Diacyl-sn-glycerol + GroP-Glc2DAG (R12900, EC 2.7.8.20). Catalysed by lipoteichoic acid synthase: Ldb1835, Ldb0690.
  Phosphatidylglycerol + GroP-Glc2DAG => Polyglycerolphosphate lipoteichoic acid. n Phosphatidylglycerol + GroP-Glc2DAG <=> n 1,2-Diacyl-sn-glycerol + Polyglycerolphosphate lipoteichoic acid (R12901). Catalysed by lipoteichoic acid synthase: Ldb1835, Ldb0690.
  UDP-D-glucose + 1,2-Diacyl-sn-glycerol => alpha-Glc-DAG. UDP-D-glucose + 1,2-Diacyl-sn-glycerol <=> UDP + alpha-Glc-DAG (R12902, EC 2.4.1.337). Catalysed by 1,2-diacylglycerol 3-alpha-glucosyltransferase: Ldb1838.
  UDP-D-galactose + alpha-Glc-DAG => GalGlc-DAG. UDP-D-galactose + alpha-Glc-DAG <=> UDP + GalGlc-DAG (R12903, EC 2.4.1.-). Catalysed by 1,2-diacylglycerol-3-alpha-glucose alpha-1,2-galactosyltransferase: Ldb1837.
  Phosphatidylglycerol + GroP-Gal-Glc-DAG => Polyglycerolphosphate lipoteichoic acid. n Phosphatidylglycerol + GroP-Gal-Glc-DAG <=> n 1,2-Diacyl-sn-glycerol + Polyglycerolphosphate lipoteichoic acid (R12813). Catalysed by lipoteichoic acid synthase: Ldb1835, Ldb0690.

Other genes on the map:
  epsIA (Ldb2011): EpsIA, Transcriptional regulator of eps operon (LytR family) [K01005; EC 2.7.8.-]
  epsIIA (Ldb1953): EpsIIA, Transcriptional regulator of eps operon (LytR family) [K01005; EC 2.7.8.-]
  Ldb2032: Putative transcriptional regulator (LytR family) [K01005; EC 2.7.8.-]
  Ldb0231: Putative transcriptional regulator (LytR family) [K01005; EC 2.7.8.-]

The pathway described above: Teichoic acid biosynthesis - Lactobacillus delbrueckii subsp. bulgaricus ATCC 11842
KEGG pathway ldb00552
Class: Metabolism > Glycan biosynthesis and metabolism
